One subsystem of 790_or_mb1_mdr_rdr_dp_mb2_lib_bz_fix (JorgeAEP/JorgeEspejel_MasterThesis), a genome-scale metabolic model of an organism or community that the file does not name: 34 reactions and 60 genes.
The model file names no subsystems; reactions are grouped by the subsystem or pathway that their identifiers have in BiGG, VMH, KEGG or MetaCyc, so a group may be only a fragment of its pathway.

1. GABA transport via ABC system  periplasm
   4-Aminobutanoate [periplasm] + ATP [cytosol] + H2O [cytosol] => 4-Aminobutanoate [cytosol] + ADP [cytosol] + H+ [cytosol] + Phosphate [cytosol]
   Genes: COMOFD_01694 and COMOFD_01695 and COMOFD_01696 and COMOFD_01697

2. D amino valeric acid transport via ABC system  periplasm
   5-Aminopentanoate [periplasm] + ATP [cytosol] + H2O [cytosol] => 5-Aminopentanoate [cytosol] + ADP [cytosol] + H+ [cytosol] + Phosphate [cytosol]
   Genes: COMOFD_00598 and COMOFD_00599 and COMOFD_00600 and COMOFD_00601 and COMOFD_00602

3. L Alaninylglutamate  LalaLglu  transport via ABC system  periplasm
   L-alanine-L-glutamate [periplasm] + ATP [cytosol] + H2O [cytosol] => L-alanine-L-glutamate [cytosol] + ADP [cytosol] + H+ [cytosol] + Phosphate [cytosol]
   Genes: (COMOFD_00130 and COMOFD_00131 and COMOFD_00132 and COMOFD_00133 and COMOFD_00134) or (COMOFD_00130 and COMOFD_00131 and COMOFD_00132 and COMOFD_00133 and COMOFD_00136) or (COMOFD_00130 and COMOFD_00131 and COMOFD_00132 and COMOFD_00133 and COMOFD_00137)

4. L Alaninylhistidine  Ala His  transport via ABC system  periplasm
   L alaninylhistidine [periplasm] + ATP [cytosol] + H2O [cytosol] => ADP [cytosol] + L alaninylhistidine [cytosol] + H+ [cytosol] + Phosphate [cytosol]
   Genes: (COMOFD_00130 and COMOFD_00131 and COMOFD_00132 and COMOFD_00133 and COMOFD_00134) or (COMOFD_00130 and COMOFD_00131 and COMOFD_00132 and COMOFD_00133 and COMOFD_00136) or (COMOFD_00130 and COMOFD_00131 and COMOFD_00132 and COMOFD_00133 and COMOFD_00137)

5. L Alaninylleucine  Ala Leu  transport via ABC system  periplasm
   L alaninylleucine [periplasm] + ATP [cytosol] + H2O [cytosol] => ADP [cytosol] + L alaninylleucine [cytosol] + H+ [cytosol] + Phosphate [cytosol]
   Genes: (COMOFD_00130 and COMOFD_00131 and COMOFD_00132 and COMOFD_00133 and COMOFD_00134) or (COMOFD_00130 and COMOFD_00131 and COMOFD_00132 and COMOFD_00133 and COMOFD_00136) or (COMOFD_00130 and COMOFD_00131 and COMOFD_00132 and COMOFD_00133 and COMOFD_00137)

6. L Alaninylthreonine  Ala thr  transport via ABC system  periplasm
   L alaninylthreonine [periplasm] + ATP [cytosol] + H2O [cytosol] => ADP [cytosol] + L alaninylthreonine [cytosol] + H+ [cytosol] + Phosphate [cytosol]
   Genes: (COMOFD_00130 and COMOFD_00131 and COMOFD_00132 and COMOFD_00133 and COMOFD_00134) or (COMOFD_00130 and COMOFD_00131 and COMOFD_00132 and COMOFD_00133 and COMOFD_00136) or (COMOFD_00130 and COMOFD_00131 and COMOFD_00132 and COMOFD_00133 and COMOFD_00137)

7. L Alaninyltryptophan  Ala Trp  transport via ABC system  periplasm
   L alaninyltryptophan [periplasm] + ATP [cytosol] + H2O [cytosol] => ADP [cytosol] + L alaninyltryptophan [cytosol] + H+ [cytosol] + Phosphate [cytosol]
   Genes: (COMOFD_00130 and COMOFD_00131 and COMOFD_00132 and COMOFD_00133 and COMOFD_00134) or (COMOFD_00130 and COMOFD_00131 and COMOFD_00132 and COMOFD_00133 and COMOFD_00136) or (COMOFD_00130 and COMOFD_00131 and COMOFD_00132 and COMOFD_00133 and COMOFD_00137)

8. Beta alanyl L alanine transport via ABC system  periplasm
   ATP [cytosol] + Beta alanylL alanine [periplasm] + H2O [cytosol] => ADP [cytosol] + Beta alanylL alanine [cytosol] + H+ [cytosol] + Phosphate [cytosol]
   Genes: (COMOFD_00130 and COMOFD_00131 and COMOFD_00132 and COMOFD_00133 and COMOFD_00134) or (COMOFD_00130 and COMOFD_00131 and COMOFD_00132 and COMOFD_00133 and COMOFD_00136) or (COMOFD_00130 and COMOFD_00131 and COMOFD_00132 and COMOFD_00133 and COMOFD_00137)

9. Beta alanyl beta alanine transport via ABC system  periplasm
   ATP [cytosol] + Beta alanyl beta alanine [periplasm] + H2O [cytosol] => ADP [cytosol] + Beta alanyl beta alanine [cytosol] + H+ [cytosol] + Phosphate [cytosol]
   Genes: (COMOFD_00130 and COMOFD_00131 and COMOFD_00132 and COMOFD_00133 and COMOFD_00134) or (COMOFD_00130 and COMOFD_00131 and COMOFD_00132 and COMOFD_00133 and COMOFD_00136) or (COMOFD_00130 and COMOFD_00131 and COMOFD_00132 and COMOFD_00133 and COMOFD_00137)

10. Beta alanyl L glycine transport via ABC system  periplasm
   ATP [cytosol] + Beta alanylL glycine [periplasm] + H2O [cytosol] => ADP [cytosol] + Beta alanylL glycine [cytosol] + H+ [cytosol] + Phosphate [cytosol]
   Genes: (COMOFD_00130 and COMOFD_00131 and COMOFD_00132 and COMOFD_00133 and COMOFD_00134) or (COMOFD_00130 and COMOFD_00131 and COMOFD_00132 and COMOFD_00133 and COMOFD_00136) or (COMOFD_00130 and COMOFD_00131 and COMOFD_00132 and COMOFD_00133 and COMOFD_00137)

11. Beta alanyl L leucine transport via ABC system  periplasm
   ATP [cytosol] + Beta alanylL leucine [periplasm] + H2O [cytosol] => ADP [cytosol] + Beta alanylL leucine [cytosol] + H+ [cytosol] + Phosphate [cytosol]
   Genes: (COMOFD_00130 and COMOFD_00131 and COMOFD_00132 and COMOFD_00133 and COMOFD_00134) or (COMOFD_00130 and COMOFD_00131 and COMOFD_00132 and COMOFD_00133 and COMOFD_00136) or (COMOFD_00130 and COMOFD_00131 and COMOFD_00132 and COMOFD_00133 and COMOFD_00137)

12. Beta alanyl L alanine transport via ABC system  periplasm
   ATP [cytosol] + Beta Alaninamide [periplasm] + H2O [cytosol] => ADP [cytosol] + Beta Alaninamide [cytosol] + H+ [cytosol] + Phosphate [cytosol]
   Genes: (COMOFD_00130 and COMOFD_00131 and COMOFD_00132 and COMOFD_00133 and COMOFD_00134) or (COMOFD_00130 and COMOFD_00131 and COMOFD_00132 and COMOFD_00133 and COMOFD_00136) or (COMOFD_00130 and COMOFD_00131 and COMOFD_00132 and COMOFD_00133 and COMOFD_00137)

13. Carnosine transport via ABC system  periplasm
   ATP [cytosol] + L-Carnosine [periplasm] + H2O [cytosol] => ADP [cytosol] + L-Carnosine [cytosol] + H+ [cytosol] + Phosphate [cytosol]
   Genes: (COMOFD_00130 and COMOFD_00131 and COMOFD_00132 and COMOFD_00133 and COMOFD_00134) or (COMOFD_00130 and COMOFD_00131 and COMOFD_00132 and COMOFD_00133 and COMOFD_00136) or (COMOFD_00130 and COMOFD_00131 and COMOFD_00132 and COMOFD_00133 and COMOFD_00137)

14. Choline sulfate ABC transporter
   ATP [cytosol] + Choline sulfate [periplasm] + H2O [cytosol] => ADP [cytosol] + Choline sulfate [cytosol] + H+ [cytosol] + Phosphate [cytosol]
   Genes: (COMOFD_05640 and COMOFD_05641) or (COMOFD_00122 and COMOFD_00123 and COMOFD_00124) or (COMOFD_00122 and COMOFD_00124 and COMOFD_00125)

15. D lysine transport via ABC system  periplasm
   ATP [cytosol] + H2O [cytosol] + D-Lysine [periplasm] => ADP [cytosol] + H+ [cytosol] + D-Lysine [cytosol] + Phosphate [cytosol]
   Genes: (COMOFD_01971 and COMOFD_03098) or (COMOFD_04202 and COMOFD_04204 and COMOFD_04205 and COMOFD_04206) or (COMOFD_05984 and COMOFD_05985 and COMOFD_05986 and COMOFD_05987)

16. Glycine betaine transport via ABC system  periplasm
   ATP [cytosol] + N,N-Dimethylglycine [periplasm] + H2O [cytosol] => ADP [cytosol] + N,N-Dimethylglycine [cytosol] + H+ [cytosol] + Phosphate [cytosol]
   Genes: COMOFD_05097 and COMOFD_05098 and COMOFD_05099

17. Dimethyl sulfone transport via ABC system  periplasm
   ATP [cytosol] + Dimethyl sulfone [periplasm] + H2O [cytosol] => ADP [cytosol] + Dimethyl sulfone [cytosol] + H+ [cytosol] + Phosphate [cytosol]
   Genes: (COMOFD_05266 and COMOFD_05267 and COMOFD_05269) or (COMOFD_05866 and COMOFD_05867 and COMOFD_05868)

18. D Ornithine transport via ABC system  periplasm
   ATP [cytosol] + H2O [cytosol] + D-Ornithine [periplasm] => ADP [cytosol] + H+ [cytosol] + D-Ornithine [cytosol] + Phosphate [cytosol]
   Genes: COMOFD_05984 and COMOFD_05985 and COMOFD_05986 and COMOFD_05987

19. D valine transport via ABC system  periplasm
   ATP [cytosol] + H2O [cytosol] + D Valine [periplasm] => ADP [cytosol] + H+ [cytosol] + Phosphate [cytosol] + D Valine [cytosol]
   Genes: COMOFD_06247 and COMOFD_06248 and COMOFD_06249 and COMOFD_06250 and COMOFD_06251

20. L Glycinylglutamine  Gly Gln  transport via ABC system  periplasm
   ATP [cytosol] + L glycinylglutamine [periplasm] + H2O [cytosol] => ADP [cytosol] + L glycinylglutamine [cytosol] + H+ [cytosol] + Phosphate [cytosol]
   Genes: (COMOFD_00130 and COMOFD_00131 and COMOFD_00132 and COMOFD_00133 and COMOFD_00134) or (COMOFD_00130 and COMOFD_00131 and COMOFD_00132 and COMOFD_00133 and COMOFD_00136) or (COMOFD_00130 and COMOFD_00131 and COMOFD_00132 and COMOFD_00133 and COMOFD_00137)

21. L Glycinylglutamate  Gly Glu  transport via ABC system  periplasm
   ATP [cytosol] + L glycinylglutamate [periplasm] + H2O [cytosol] => ADP [cytosol] + L glycinylglutamate [cytosol] + H+ [cytosol] + Phosphate [cytosol]
   Genes: (COMOFD_00130 and COMOFD_00131 and COMOFD_00132 and COMOFD_00133 and COMOFD_00134) or (COMOFD_00130 and COMOFD_00131 and COMOFD_00132 and COMOFD_00133 and COMOFD_00136) or (COMOFD_00130 and COMOFD_00131 and COMOFD_00132 and COMOFD_00133 and COMOFD_00137)

22. L Glycinilglycine  Gly Gly  transport via ABC system  periplasm
   ATP [cytosol] + Glycylglycine [periplasm] + H2O [cytosol] => ADP [cytosol] + Glycylglycine [cytosol] + H+ [cytosol] + Phosphate [cytosol]
   Genes: (COMOFD_00130 and COMOFD_00131 and COMOFD_00132 and COMOFD_00133 and COMOFD_00134) or (COMOFD_00130 and COMOFD_00131 and COMOFD_00132 and COMOFD_00133 and COMOFD_00136) or (COMOFD_00130 and COMOFD_00131 and COMOFD_00132 and COMOFD_00133 and COMOFD_00137)

23. L Glycinylmethionine  Gly Met  transport via ABC system  periplasm
   ATP [cytosol] + L Glycinylmethionine [periplasm] + H2O [cytosol] => ADP [cytosol] + L Glycinylmethionine [cytosol] + H+ [cytosol] + Phosphate [cytosol]
   Genes: (COMOFD_00130 and COMOFD_00131 and COMOFD_00132 and COMOFD_00133 and COMOFD_00134) or (COMOFD_00130 and COMOFD_00131 and COMOFD_00132 and COMOFD_00133 and COMOFD_00136) or (COMOFD_00130 and COMOFD_00131 and COMOFD_00132 and COMOFD_00133 and COMOFD_00137)

24. L Glycinilphenylalanin  Gly Phe  transport via ABC system  periplasm
   ATP [cytosol] + Glycylphenylalanine [periplasm] + H2O [cytosol] => ADP [cytosol] + Glycylphenylalanine [cytosol] + H+ [cytosol] + Phosphate [cytosol]
   Genes: (COMOFD_00130 and COMOFD_00131 and COMOFD_00132 and COMOFD_00133 and COMOFD_00134) or (COMOFD_00130 and COMOFD_00131 and COMOFD_00132 and COMOFD_00133 and COMOFD_00136) or (COMOFD_00130 and COMOFD_00131 and COMOFD_00132 and COMOFD_00133 and COMOFD_00137)

25. L Glycinylserine  Gly Ser  transport via ABC system  periplasm
   ATP [cytosol] + L glycinylserine [periplasm] + H2O [cytosol] => ADP [cytosol] + L glycinylserine [cytosol] + H+ [cytosol] + Phosphate [cytosol]
   Genes: (COMOFD_00130 and COMOFD_00131 and COMOFD_00132 and COMOFD_00133 and COMOFD_00134) or (COMOFD_00130 and COMOFD_00131 and COMOFD_00132 and COMOFD_00133 and COMOFD_00136) or (COMOFD_00130 and COMOFD_00131 and COMOFD_00132 and COMOFD_00133 and COMOFD_00137)

26. L Histidinylglycine  His Gly  transport via ABC system  periplasm
   ATP [cytosol] + H2O [cytosol] + L histidinylglycine [periplasm] => ADP [cytosol] + H+ [cytosol] + L histidinylglycine [cytosol] + Phosphate [cytosol]
   Genes: (COMOFD_00130 and COMOFD_00131 and COMOFD_00132 and COMOFD_00133 and COMOFD_00134) or (COMOFD_00130 and COMOFD_00131 and COMOFD_00132 and COMOFD_00133 and COMOFD_00136) or (COMOFD_00130 and COMOFD_00131 and COMOFD_00132 and COMOFD_00133 and COMOFD_00137)

27. L Histidinylhistidine  His His  transport via ABC system  periplasm
   ATP [cytosol] + H2O [cytosol] + L histidinylhistidine [periplasm] => ADP [cytosol] + H+ [cytosol] + L histidinylhistidine [cytosol] + Phosphate [cytosol]
   Genes: (COMOFD_00130 and COMOFD_00131 and COMOFD_00132 and COMOFD_00133 and COMOFD_00134) or (COMOFD_00130 and COMOFD_00131 and COMOFD_00132 and COMOFD_00133 and COMOFD_00136) or (COMOFD_00130 and COMOFD_00131 and COMOFD_00132 and COMOFD_00133 and COMOFD_00137)

28. L leucylleucine  leuleu  transport via ABC system  periplasm
   ATP [cytosol] + H2O [cytosol] + Leucylleucine [periplasm] => ADP [cytosol] + H+ [cytosol] + Leucylleucine [cytosol] + Phosphate [cytosol]
   Genes: (COMOFD_00130 and COMOFD_00131 and COMOFD_00132 and COMOFD_00133 and COMOFD_00134) or (COMOFD_00130 and COMOFD_00131 and COMOFD_00132 and COMOFD_00133 and COMOFD_00136) or (COMOFD_00130 and COMOFD_00131 and COMOFD_00132 and COMOFD_00133 and COMOFD_00137)

29. Phenylacetaldehyde transport via ABC system  periplasm
   ATP [cytosol] + H2O [cytosol] + Phenylacetaldehyde [periplasm] => ADP [cytosol] + H+ [cytosol] + Phenylacetaldehyde [cytosol] + Phosphate [cytosol]
   Genes: COMOFD_03707

30. Phenyl ethylamine transport via ABC system  periplasm
   ATP [cytosol] + H2O [cytosol] + Phenethylamine [periplasm] => ADP [cytosol] + H+ [cytosol] + Phenethylamine [cytosol] + Phosphate [cytosol]
   Genes: COMOFD_03707

31. Phosphate transport via ABC system  uptake  periplasm
   ATP [cytosol] + H2O [cytosol] + Diphosphate [periplasm] => ADP [cytosol] + H+ [cytosol] + Phosphate [cytosol] + Diphosphate [cytosol]
   Genes: COMOFD_05530 and COMOFD_05531 and COMOFD_05532 and COMOFD_05533

32. Siroheme transport via ABC system  periplasm to cytosol
   ATP [cytosol] + H2O [cytosol] + Siroheme [periplasm] => ADP [cytosol] + H+ [cytosol] + Phosphate [cytosol] + Siroheme [cytosol]
   Genes: COMOFD_01760 and COMOFD_01761 and COMOFD_01762 and COMOFD_01763

33. Urea transport via ABC system (periplasm)
   ATP [cytosol] + H2O [cytosol] + Urea [periplasm] => ADP [cytosol] + H+ [cytosol] + Phosphate [cytosol] + Urea [cytosol]
   Genes: COMOFD_06284 and COMOFD_06285 and COMOFD_06286 and COMOFD_06287 and COMOFD_06288

34. Pentanesulfonate transport via ABC system  periplasm
   ATP [cytosol] + H2O [cytosol] + Pentanesulfonate [periplasm] => ADP [cytosol] + H+ [cytosol] + Pentanesulfonate [cytosol] + Phosphate [cytosol]
   Genes: (COMOFD_05266 and COMOFD_05267 and COMOFD_05269) or (COMOFD_05866 and COMOFD_05867 and COMOFD_05868)

Subsystem: Transport, ABC system